Bisphenol degradation in Mus musculus
Subsystem of Path2Models BMID000000141688, a genome-scale metabolic model of Mus musculus. It holds 1 reaction and 3 genes.
The model assigns no subsystems; reactions are grouped by the KEGG pathway of their KEGG reaction, so a group may be only a fragment of its pathway. Arrows are two-way because the pipeline did not curate directions.

1. aryl-ester hydrolase (MNXR16973_i), EC 3.1.1.2
   H2O + 4-hydroxyphenyl acetate <-> H(+) + acetate + hydroquinone  (intracellular)
   Genes: Pon1 or Pon3 or Pon2

Genes: Pon1, Pon3, Pon2